modelPP_Inulinase (edkerk/pcSecYeastSpecies): Reactions with no subsystem (part 51 of 128)
Organism: Komagataella phaffii GS115
18092 reactions and 849 genes.

8496. PAS chr2-1 0287 OG M1 M8 GNG G4 GLOG Golgi O linked manosylation I sec KTR complex (PAS_chr2-1_0287_GLOG_Golgi_O_linked_manosylation_I_sec_KTR_complex)
   2 GDP-D-mannose + PAS_chr2-1_0287_OG_M1_M8_GNG_G4 → 2 GDP + PAS_chr2-1_0287_OG_M1_M8_GNG_G4_GOG_G1  (Golgi)

8497. PAS_chr2-1_0287_OG_M1_M8_GNG_G4_GOG_G1 Mature (PAS_chr2-1_0287_Mature)
   PAS_chr2-1_0287_OG_M1_M8_GNG_G4_GOG_G1 → PAS_chr2-1_0287_OG_M1_M8_GNG_G4_GOG_G1_mature  (Golgi)

8498. PAS chr2-1 0287 OG M1 M8 GLNG Golgi N linked glycosylation II sec Mnn2pB complex (PAS_chr2-1_0287_GLNG_Golgi_N_linked_glycosylation_II_sec_Mnn2pB_complex)
   0.2 GDP-D-mannose + PAS_chr2-1_0287_OG_M1_M8_GNG_G3 → 0.2 GDP + PAS_chr2-1_0287_OG_M1_M8_GNG_G4  (Golgi)

8499. PAS chr2-1 0287 OG M1 M8 GLNG Golgi N linked glycosylation II sec Mnn2pC complex (PAS_chr2-1_0287_GLNG_Golgi_N_linked_glycosylation_II_sec_Mnn2pC_complex)
   0.2 GDP-D-mannose + PAS_chr2-1_0287_OG_M1_M8_GNG_G3 → 0.2 GDP + PAS_chr2-1_0287_OG_M1_M8_GNG_G4  (Golgi)

8500. PAS_chr2-1_0379_degradation_misfolding_c
   PAS_chr2-1_0379_misfolding → PAS_chr2-1_0379_subunit  (cytoplasm)

8501. r_PAS_chr2-1_0379_subunit_degradation
   725 H2O + 725 ATP + PAS_chr2-1_0379_subunit → 725 H+ + 725 Phosphate + 22 L-Glutamine + 35 L-Glutamate + 725 ADP + 8 L-Methionine + 50 L-Serine + 29 L-Alanine + 39 L-Aspartate + 41 Glycine + 28 L-Asparagine + 17 L-Arginine + 4 L-Tryptophan + 26 L-Phenylalanine + 52 L-Lysine + 12 L-Tyrosine + 42 L-Threonine + 4 L-Cysteine + 56 L-Leucine + 7 L-Histidine + 43 L-Valine + 16 L-Proline + 28 L-Isoleucine  (cytoplasm)

8502. PAS chr2-1 0379 M8 GLNG Golgi N linked glycosylation I sec Och1p complex (PAS_chr2-1_0379_GLNG_Golgi_N_linked_glycosylation_I_sec_Och1p_complex)
   2 GDP-D-mannose + PAS_chr2-1_0379_M8 → 2 GDP + PAS_chr2-1_0379_M8_GNG_G1  (Golgi)

8503. PAS chr2-1 0379 M8 GLNG Golgi N linked glycosylation II sec MPOLI complex (PAS_chr2-1_0379_GLNG_Golgi_N_linked_glycosylation_II_sec_MPOLI_complex)
   3.6 GDP-D-mannose + PAS_chr2-1_0379_M8_GNG_G1 → 3.6 GDP + PAS_chr2-1_0379_M8_GNG_G2  (Golgi)

8504. PAS chr2-1 0379 M8 GLNG Golgi N linked glycosylation III sec MPoLII complex (PAS_chr2-1_0379_GLNG_Golgi_N_linked_glycosylation_III_sec_MPoLII_complex)
   12 GDP-D-mannose + PAS_chr2-1_0379_M8_GNG_G2 → 12 GDP + PAS_chr2-1_0379_M8_GNG_G3  (Golgi)

8505. PAS chr2-1 0379 M8 GLNG Golgi N linked glycosylation II sec Mnn2pA complex (PAS_chr2-1_0379_GLNG_Golgi_N_linked_glycosylation_II_sec_Mnn2pA_complex)
   0.4 GDP-D-mannose + PAS_chr2-1_0379_M8_GNG_G3 → 0.4 GDP + PAS_chr2-1_0379_M8_GNG_G4  (Golgi)

8506. PAS_chr2-1_0379_M8_GNG_G4 Mature (PAS_chr2-1_0379_Mature)
   PAS_chr2-1_0379_M8_GNG_G4 → PAS_chr2-1_0379_M8_GNG_G4_mature  (Golgi)

8507. PAS chr2-1 0379 M8 GLNG Golgi N linked glycosylation II sec Mnn2pB complex (PAS_chr2-1_0379_GLNG_Golgi_N_linked_glycosylation_II_sec_Mnn2pB_complex)
   0.4 GDP-D-mannose + PAS_chr2-1_0379_M8_GNG_G3 → 0.4 GDP + PAS_chr2-1_0379_M8_GNG_G4  (Golgi)

8508. PAS chr2-1 0379 M8 GLNG Golgi N linked glycosylation II sec Mnn2pC complex (PAS_chr2-1_0379_GLNG_Golgi_N_linked_glycosylation_II_sec_Mnn2pC_complex)
   0.4 GDP-D-mannose + PAS_chr2-1_0379_M8_GNG_G3 → 0.4 GDP + PAS_chr2-1_0379_M8_GNG_G4  (Golgi)

8509. PAS_chr2-1_0417_degradation_misfolding_c
   PAS_chr2-1_0417_misfolding → PAS_chr2-1_0417_subunit  (cytoplasm)

8510. r_PAS_chr2-1_0417_subunit_degradation
   763 H2O + 763 ATP + PAS_chr2-1_0417_subunit → 763 H+ + 763 Phosphate + 14 L-Glutamine + 39 L-Glutamate + 763 ADP + 11 L-Methionine + 48 L-Serine + 22 L-Alanine + 35 L-Aspartate + 25 Glycine + 37 L-Asparagine + 25 L-Arginine + 9 L-Tryptophan + 27 L-Phenylalanine + 35 L-Lysine + 27 L-Tyrosine + 44 L-Threonine + 8 L-Cysteine + 61 L-Leucine + 11 L-Histidine + 40 L-Valine + 38 L-Proline + 32 L-Isoleucine  (cytoplasm)

8511. PAS chr2-1 0417 OG M1 M8 GLNG Golgi N linked glycosylation I sec Och1p complex (PAS_chr2-1_0417_GLNG_Golgi_N_linked_glycosylation_I_sec_Och1p_complex)
   2 GDP-D-mannose + PAS_chr2-1_0417_OG_M1_M8 → 2 GDP + PAS_chr2-1_0417_OG_M1_M8_GNG_G1  (Golgi)

8512. PAS chr2-1 0417 OG M1 M8 GLNG Golgi N linked glycosylation II sec MPOLI complex (PAS_chr2-1_0417_GLNG_Golgi_N_linked_glycosylation_II_sec_MPOLI_complex)
   3.6 GDP-D-mannose + PAS_chr2-1_0417_OG_M1_M8_GNG_G1 → 3.6 GDP + PAS_chr2-1_0417_OG_M1_M8_GNG_G2  (Golgi)

8513. PAS chr2-1 0417 OG M1 M8 GLNG Golgi N linked glycosylation III sec MPoLII complex (PAS_chr2-1_0417_GLNG_Golgi_N_linked_glycosylation_III_sec_MPoLII_complex)
   12 GDP-D-mannose + PAS_chr2-1_0417_OG_M1_M8_GNG_G2 → 12 GDP + PAS_chr2-1_0417_OG_M1_M8_GNG_G3  (Golgi)

8514. PAS chr2-1 0417 OG M1 M8 GLNG Golgi N linked glycosylation II sec Mnn2pA complex (PAS_chr2-1_0417_GLNG_Golgi_N_linked_glycosylation_II_sec_Mnn2pA_complex)
   0.4 GDP-D-mannose + PAS_chr2-1_0417_OG_M1_M8_GNG_G3 → 0.4 GDP + PAS_chr2-1_0417_OG_M1_M8_GNG_G4  (Golgi)

8515. PAS chr2-1 0417 OG M1 M8 GNG G4 GLOG Golgi O linked manosylation I sec KTR complex (PAS_chr2-1_0417_GLOG_Golgi_O_linked_manosylation_I_sec_KTR_complex)
   2 GDP-D-mannose + PAS_chr2-1_0417_OG_M1_M8_GNG_G4 → 2 GDP + PAS_chr2-1_0417_OG_M1_M8_GNG_G4_GOG_G1  (Golgi)

8516. PAS_chr2-1_0417_OG_M1_M8_GNG_G4_GOG_G1 Mature (PAS_chr2-1_0417_Mature)
   PAS_chr2-1_0417_OG_M1_M8_GNG_G4_GOG_G1 → PAS_chr2-1_0417_OG_M1_M8_GNG_G4_GOG_G1_mature  (Golgi)

8517. PAS chr2-1 0417 OG M1 M8 GLNG Golgi N linked glycosylation II sec Mnn2pB complex (PAS_chr2-1_0417_GLNG_Golgi_N_linked_glycosylation_II_sec_Mnn2pB_complex)
   0.4 GDP-D-mannose + PAS_chr2-1_0417_OG_M1_M8_GNG_G3 → 0.4 GDP + PAS_chr2-1_0417_OG_M1_M8_GNG_G4  (Golgi)

8518. PAS chr2-1 0417 OG M1 M8 GLNG Golgi N linked glycosylation II sec Mnn2pC complex (PAS_chr2-1_0417_GLNG_Golgi_N_linked_glycosylation_II_sec_Mnn2pC_complex)
   0.4 GDP-D-mannose + PAS_chr2-1_0417_OG_M1_M8_GNG_G3 → 0.4 GDP + PAS_chr2-1_0417_OG_M1_M8_GNG_G4  (Golgi)

8519. PAS chr2-1 0433 ERAD misfold sec Kar2p complex (PAS_chr2-1_0433_misfold_ERAD_sec_Kar2p_complex)
   5 ATP + 5 H2O + PAS_chr2-1_0433 → 5 ADP + 5 Phosphate + 5 H+ + PAS_chr2-1_0433_misf  (endoplasmic reticulum)

8520. PAS_chr2-1_0433_ERAD2B
   PAS_chr2-1_0433_misf → PAS_chr2-1_0433_misf_G1  (endoplasmic reticulum)

8521. PAS_chr2-1_0433_ER no real function3 (PAS_chr2-1_0433_ERAD3B)
   PAS_chr2-1_0433_misf_G1 → PAS_chr2-1_0433_misf_G2  (endoplasmic reticulum)

8522. PAS_chr2-1_0433_ER no real function4 (PAS_chr2-1_0433_ERAD4B)
   PAS_chr2-1_0433_misf_G2 → PAS_chr2-1_0433_misf_G3  (endoplasmic reticulum)

8523. PAS chr2-1 0433 GPImisfoldII (PAS_chr2-1_0433_ERAD5B)
   PAS_chr2-1_0433_misf_G3 → PAS_chr2-1_0433_misf_G4  (endoplasmic reticulum)

8524. PAS chr2-1 0433 sec Ubc6p Ubc7p Hrd1p Hrd3p Der1p complex (PAS_chr2-1_0433_ERADM_sec_Ubc6p_Ubc7p_Hrd1p_Hrd3p_Der1p_complex)
   PAS_chr2-1_0433_misf_G4 → PAS_chr2-1_0433_misf_G5  (endoplasmic reticulum)

8525. PAS_chr2-1_0433_ERADM2_sec_Ubc6p_Ubc7p_Doa10p_complex
   PAS_chr2-1_0433_misf_G4 → PAS_chr2-1_0433_misf_G5  (endoplasmic reticulum)

8526. PAS_chr2-1_0433_cycle_accumulation
   PAS_chr2-1_0433_misf → PAS_chr2-1_0433_misf2  (endoplasmic reticulum)

8527. PAS chr2-1 0433 cycle accumulation sec acc kar2p complex (PAS_chr2-1_0433_cycle_accumulation_sec_acc_Kar2p_complex)
   50 ATP + 50 H2O + PAS_chr2-1_0433_misf2 → 50 ADP + 50 Phosphate + 50 H+ + PAS_chr2-1_0433_misfolding_acc  (endoplasmic reticulum)

8528. PAS chr2-1 0433 ERAD sec Dsk2p Rad23p Uba1p complex (PAS_chr2-1_0433_ERAD7C_sec_Dsk2p_Rad23p_Uba1p_complex)
   PAS_chr2-1_0433_misf_G6 → PAS_chr2-1_0433_misfolding  (cytoplasm)

8529. PAS_chr2-1_0433_degradation_misfolding_c
   PAS_chr2-1_0433_misfolding → PAS_chr2-1_0433_subunit  (cytoplasm)

8530. r_PAS_chr2-1_0433_subunit_degradation
   222 H2O + 222 ATP + PAS_chr2-1_0433_subunit → 222 H+ + 222 Phosphate + 12 L-Glutamine + 18 L-Glutamate + 222 ADP + 3 L-Methionine + 4 L-Serine + 13 L-Alanine + 7 L-Aspartate + 5 Glycine + 5 L-Asparagine + 13 L-Arginine + 2 L-Tryptophan + 8 L-Phenylalanine + 15 L-Lysine + 7 L-Tyrosine + 5 L-Threonine + L-Cysteine + 21 L-Leucine + 8 L-Valine + 8 L-Proline + 17 L-Isoleucine  (cytoplasm)

8531. PAS_chr2-1_0433_COPII_TransM_ERGL1B_sec_Sec12p_Sar1p_Sec23p_Sec24p_Bet1p_Bos1p_complex Pre budding complex forming for soluble proteins (PAS_chr2-1_0433_COPII_TransM_ERGL1B_sec_Sec12p_Sar1p_Sec23p_Sec24p_Bet1p_Bos1p_complex)
   H2O + GTP + PAS_chr2-1_0433 → Phosphate + H+ + GDP + PAS_chr2-1_0433_COP_coated  (endoplasmic reticulum)

8532. PAS_chr2-1_0433_COPII_TransM_ERGL1B_sec_Sec12p_Sar1p_Shl23p_Lst1p_Bet1p_Bos1p_complex Pre budding complex forming for soluble proteins (PAS_chr2-1_0433_COPII_TransM_ERGL1B_sec_Sec12p_Sar1p_Shl23p_Lst1p_Bet1p_Bos1p_complex)
   H2O + GTP + PAS_chr2-1_0433 → Phosphate + H+ + GDP + PAS_chr2-1_0433_COP_coated  (endoplasmic reticulum)

8533. PAS_chr2-1_0433 Mature (PAS_chr2-1_0433_Mature)
   PAS_chr2-1_0433 → PAS_chr2-1_0433_mature  (Golgi)

8534. PAS chr2-1 0546 ERAD misfold sec Kar2p complex (PAS_chr2-1_0546_misfold_ERAD_sec_Kar2p_complex)
   6 ATP + 6 H2O + PAS_chr2-1_0546 → 6 ADP + 6 Phosphate + 6 H+ + PAS_chr2-1_0546_misf  (endoplasmic reticulum)

8535. PAS_chr2-1_0546_ERAD2B
   PAS_chr2-1_0546_misf → PAS_chr2-1_0546_misf_G1  (endoplasmic reticulum)

8536. PAS_chr2-1_0546_ER no real function3 (PAS_chr2-1_0546_ERAD3B)
   PAS_chr2-1_0546_misf_G1 → PAS_chr2-1_0546_misf_G2  (endoplasmic reticulum)

8537. PAS_chr2-1_0546_ER no real function4 (PAS_chr2-1_0546_ERAD4B)
   PAS_chr2-1_0546_misf_G2 → PAS_chr2-1_0546_misf_G3  (endoplasmic reticulum)

8538. PAS chr2-1 0546 GPImisfoldII (PAS_chr2-1_0546_ERAD5B)
   PAS_chr2-1_0546_misf_G3 → PAS_chr2-1_0546_misf_G4  (endoplasmic reticulum)

8539. PAS chr2-1 0546 sec Ubc6p Ubc7p Hrd1p Hrd3p Der1p complex (PAS_chr2-1_0546_ERADM_sec_Ubc6p_Ubc7p_Hrd1p_Hrd3p_Der1p_complex)
   PAS_chr2-1_0546_misf_G4 → PAS_chr2-1_0546_misf_G5  (endoplasmic reticulum)

8540. PAS_chr2-1_0546_ERADM2_sec_Ubc6p_Ubc7p_Doa10p_complex
   PAS_chr2-1_0546_misf_G4 → PAS_chr2-1_0546_misf_G5  (endoplasmic reticulum)

8541. PAS_chr2-1_0546_cycle_accumulation
   PAS_chr2-1_0546_misf → PAS_chr2-1_0546_misf2  (endoplasmic reticulum)

8542. PAS chr2-1 0546 cycle accumulation sec acc kar2p complex (PAS_chr2-1_0546_cycle_accumulation_sec_acc_Kar2p_complex)
   60 ATP + 60 H2O + PAS_chr2-1_0546_misf2 → 60 ADP + 60 Phosphate + 60 H+ + PAS_chr2-1_0546_misfolding_acc  (endoplasmic reticulum)

8543. PAS chr2-1 0546 ERAD sec Dsk2p Rad23p Uba1p complex (PAS_chr2-1_0546_ERAD7C_sec_Dsk2p_Rad23p_Uba1p_complex)
   PAS_chr2-1_0546_misf_G6 → PAS_chr2-1_0546_misfolding  (cytoplasm)

8544. PAS_chr2-1_0546_degradation_misfolding_c
   PAS_chr2-1_0546_misfolding → PAS_chr2-1_0546_subunit  (cytoplasm)

8545. r_PAS_chr2-1_0546_subunit_degradation
   261 H2O + 261 ATP + PAS_chr2-1_0546_subunit → 261 H+ + 261 Phosphate + 11 L-Glutamine + 7 L-Glutamate + 261 ADP + 10 L-Methionine + 19 L-Serine + 11 L-Alanine + 5 L-Aspartate + 10 Glycine + 7 L-Asparagine + 10 L-Arginine + 6 L-Tryptophan + 19 L-Phenylalanine + 3 L-Lysine + 9 L-Tyrosine + 6 L-Threonine + 2 L-Cysteine + 26 L-Leucine + 7 L-Histidine + 12 L-Valine + 7 L-Proline + 15 L-Isoleucine  (cytoplasm)

8546. PAS_chr2-1_0546_COPII_TransM_ERGL1B_sec_Sec12p_Sar1p_Sec23p_Sec24p_Bet1p_Bos1p_complex Pre budding complex forming for soluble proteins (PAS_chr2-1_0546_COPII_TransM_ERGL1B_sec_Sec12p_Sar1p_Sec23p_Sec24p_Bet1p_Bos1p_complex)
   H2O + GTP + PAS_chr2-1_0546 → Phosphate + H+ + GDP + PAS_chr2-1_0546_COP_coated  (endoplasmic reticulum)

8547. PAS_chr2-1_0546_COPII_TransM_ERGL1B_sec_Sec12p_Sar1p_Shl23p_Lst1p_Bet1p_Bos1p_complex Pre budding complex forming for soluble proteins (PAS_chr2-1_0546_COPII_TransM_ERGL1B_sec_Sec12p_Sar1p_Shl23p_Lst1p_Bet1p_Bos1p_complex)
   H2O + GTP + PAS_chr2-1_0546 → Phosphate + H+ + GDP + PAS_chr2-1_0546_COP_coated  (endoplasmic reticulum)

8548. PAS_chr2-1_0546 Mature (PAS_chr2-1_0546_Mature)
   PAS_chr2-1_0546 → PAS_chr2-1_0546_mature  (Golgi)

8549. PAS chr2-1 0564 ERAD misfold sec Kar2p complex (PAS_chr2-1_0564_misfold_ERAD_sec_Kar2p_complex)
   6 ATP + 6 H2O + PAS_chr2-1_0564 → 6 ADP + 6 Phosphate + 6 H+ + PAS_chr2-1_0564_misf  (endoplasmic reticulum)

8550. PAS_chr2-1_0564_ERAD2B
   PAS_chr2-1_0564_misf → PAS_chr2-1_0564_misf_G1  (endoplasmic reticulum)

8551. PAS_chr2-1_0564_ER no real function3 (PAS_chr2-1_0564_ERAD3B)
   PAS_chr2-1_0564_misf_G1 → PAS_chr2-1_0564_misf_G2  (endoplasmic reticulum)

8552. PAS_chr2-1_0564_ER no real function4 (PAS_chr2-1_0564_ERAD4B)
   PAS_chr2-1_0564_misf_G2 → PAS_chr2-1_0564_misf_G3  (endoplasmic reticulum)

8553. PAS chr2-1 0564 GPImisfoldII (PAS_chr2-1_0564_ERAD5B)
   PAS_chr2-1_0564_misf_G3 → PAS_chr2-1_0564_misf_G4  (endoplasmic reticulum)

8554. PAS chr2-1 0564 sec Ubc6p Ubc7p Hrd1p Hrd3p Der1p complex (PAS_chr2-1_0564_ERADM_sec_Ubc6p_Ubc7p_Hrd1p_Hrd3p_Der1p_complex)
   PAS_chr2-1_0564_misf_G4 → PAS_chr2-1_0564_misf_G5  (endoplasmic reticulum)

8555. PAS_chr2-1_0564_ERADM2_sec_Ubc6p_Ubc7p_Doa10p_complex
   PAS_chr2-1_0564_misf_G4 → PAS_chr2-1_0564_misf_G5  (endoplasmic reticulum)

8556. PAS_chr2-1_0564_cycle_accumulation
   PAS_chr2-1_0564_misf → PAS_chr2-1_0564_misf2  (endoplasmic reticulum)

8557. PAS chr2-1 0564 cycle accumulation sec acc kar2p complex (PAS_chr2-1_0564_cycle_accumulation_sec_acc_Kar2p_complex)
   60 ATP + 60 H2O + PAS_chr2-1_0564_misf2 → 60 ADP + 60 Phosphate + 60 H+ + PAS_chr2-1_0564_misfolding_acc  (endoplasmic reticulum)

8558. PAS chr2-1 0564 ERAD sec Dsk2p Rad23p Uba1p complex (PAS_chr2-1_0564_ERAD7C_sec_Dsk2p_Rad23p_Uba1p_complex)
   PAS_chr2-1_0564_misf_G6 → PAS_chr2-1_0564_misfolding  (cytoplasm)

8559. PAS_chr2-1_0564_degradation_misfolding_c
   PAS_chr2-1_0564_misfolding → PAS_chr2-1_0564_subunit  (cytoplasm)

8560. r_PAS_chr2-1_0564_subunit_degradation
   254 H2O + 254 ATP + PAS_chr2-1_0564_subunit → 254 H+ + 254 Phosphate + 8 L-Glutamine + 19 L-Glutamate + 254 ADP + 2 L-Methionine + 11 L-Serine + 8 L-Alanine + 10 L-Aspartate + 6 Glycine + 11 L-Asparagine + 12 L-Arginine + 3 L-Tryptophan + 14 L-Phenylalanine + 17 L-Lysine + 7 L-Tyrosine + 14 L-Threonine + 2 L-Cysteine + 18 L-Leucine + 7 L-Histidine + 19 L-Valine + 3 L-Proline + 6 L-Isoleucine  (cytoplasm)

8561. PAS_chr2-1_0564_COPII_TransM_ERGL1B_sec_Sec12p_Sar1p_Sec23p_Sec24p_Bet1p_Bos1p_complex Pre budding complex forming for soluble proteins (PAS_chr2-1_0564_COPII_TransM_ERGL1B_sec_Sec12p_Sar1p_Sec23p_Sec24p_Bet1p_Bos1p_complex)
   H2O + GTP + PAS_chr2-1_0564 → Phosphate + H+ + GDP + PAS_chr2-1_0564_COP_coated  (endoplasmic reticulum)

8562. PAS_chr2-1_0564_COPII_TransM_ERGL1B_sec_Sec12p_Sar1p_Shl23p_Lst1p_Bet1p_Bos1p_complex Pre budding complex forming for soluble proteins (PAS_chr2-1_0564_COPII_TransM_ERGL1B_sec_Sec12p_Sar1p_Shl23p_Lst1p_Bet1p_Bos1p_complex)
   H2O + GTP + PAS_chr2-1_0564 → Phosphate + H+ + GDP + PAS_chr2-1_0564_COP_coated  (endoplasmic reticulum)

8563. PAS_chr2-1_0564 Mature (PAS_chr2-1_0564_Mature)
   PAS_chr2-1_0564 → PAS_chr2-1_0564_mature  (Golgi)

8564. PAS_chr2-1_0572_degradation_misfolding_c
   PAS_chr2-1_0572_misfolding → PAS_chr2-1_0572_subunit  (cytoplasm)

8565. r_PAS_chr2-1_0572_subunit_degradation
   553 H2O + 553 ATP + PAS_chr2-1_0572_subunit → 553 H+ + 553 Phosphate + 13 L-Glutamine + 36 L-Glutamate + 553 ADP + 11 L-Methionine + 30 L-Serine + 35 L-Alanine + 32 L-Aspartate + 30 Glycine + 21 L-Asparagine + 19 L-Arginine + 4 L-Tryptophan + 15 L-Phenylalanine + 38 L-Lysine + 13 L-Tyrosine + 23 L-Threonine + 3 L-Cysteine + 38 L-Leucine + 4 L-Histidine + 22 L-Valine + 19 L-Proline + 21 L-Isoleucine  (cytoplasm)

8566. PAS chr2-1 0572 M8 GLNG Golgi N linked glycosylation I sec Och1p complex (PAS_chr2-1_0572_GLNG_Golgi_N_linked_glycosylation_I_sec_Och1p_complex)
   GDP-D-mannose + PAS_chr2-1_0572_M8 → GDP + PAS_chr2-1_0572_M8_GNG_G1  (Golgi)

8567. PAS chr2-1 0572 M8 GLNG Golgi N linked glycosylation II sec MPOLI complex (PAS_chr2-1_0572_GLNG_Golgi_N_linked_glycosylation_II_sec_MPOLI_complex)
   1.8 GDP-D-mannose + PAS_chr2-1_0572_M8_GNG_G1 → 1.8 GDP + PAS_chr2-1_0572_M8_GNG_G2  (Golgi)

8568. PAS chr2-1 0572 M8 GLNG Golgi N linked glycosylation III sec MPoLII complex (PAS_chr2-1_0572_GLNG_Golgi_N_linked_glycosylation_III_sec_MPoLII_complex)
   6 GDP-D-mannose + PAS_chr2-1_0572_M8_GNG_G2 → 6 GDP + PAS_chr2-1_0572_M8_GNG_G3  (Golgi)

8569. PAS chr2-1 0572 M8 GLNG Golgi N linked glycosylation II sec Mnn2pA complex (PAS_chr2-1_0572_GLNG_Golgi_N_linked_glycosylation_II_sec_Mnn2pA_complex)
   0.2 GDP-D-mannose + PAS_chr2-1_0572_M8_GNG_G3 → 0.2 GDP + PAS_chr2-1_0572_M8_GNG_G4  (Golgi)

8570. PAS_chr2-1_0572_M8_GNG_G4 Mature (PAS_chr2-1_0572_Mature)
   PAS_chr2-1_0572_M8_GNG_G4 → PAS_chr2-1_0572_M8_GNG_G4_mature  (Golgi)

8571. PAS chr2-1 0572 M8 GLNG Golgi N linked glycosylation II sec Mnn2pB complex (PAS_chr2-1_0572_GLNG_Golgi_N_linked_glycosylation_II_sec_Mnn2pB_complex)
   0.2 GDP-D-mannose + PAS_chr2-1_0572_M8_GNG_G3 → 0.2 GDP + PAS_chr2-1_0572_M8_GNG_G4  (Golgi)

8572. PAS chr2-1 0572 M8 GLNG Golgi N linked glycosylation II sec Mnn2pC complex (PAS_chr2-1_0572_GLNG_Golgi_N_linked_glycosylation_II_sec_Mnn2pC_complex)
   0.2 GDP-D-mannose + PAS_chr2-1_0572_M8_GNG_G3 → 0.2 GDP + PAS_chr2-1_0572_M8_GNG_G4  (Golgi)

8573. PAS_chr2-1_0589_degradation_misfolding_c
   PAS_chr2-1_0589_misfolding → PAS_chr2-1_0589_subunit  (cytoplasm)

8574. r_PAS_chr2-1_0589_subunit_degradation
   200 H2O + 200 ATP + PAS_chr2-1_0589_subunit → 200 H+ + 200 Phosphate + 5 L-Glutamine + 10 L-Glutamate + 200 ADP + 2 L-Methionine + 7 L-Serine + 8 L-Alanine + 8 L-Aspartate + 10 Glycine + 11 L-Asparagine + 4 L-Arginine + L-Tryptophan + 7 L-Phenylalanine + 14 L-Lysine + 12 L-Tyrosine + 8 L-Threonine + 20 L-Leucine + 2 L-Histidine + 9 L-Valine + 3 L-Proline + 14 L-Isoleucine  (cytoplasm)

8575. PAS chr2-1 0589 M8 GLNG Golgi N linked glycosylation I sec Och1p complex (PAS_chr2-1_0589_GLNG_Golgi_N_linked_glycosylation_I_sec_Och1p_complex)
   GDP-D-mannose + PAS_chr2-1_0589_M8 → GDP + PAS_chr2-1_0589_M8_GNG_G1  (Golgi)

8576. PAS chr2-1 0589 M8 GLNG Golgi N linked glycosylation II sec MPOLI complex (PAS_chr2-1_0589_GLNG_Golgi_N_linked_glycosylation_II_sec_MPOLI_complex)
   1.8 GDP-D-mannose + PAS_chr2-1_0589_M8_GNG_G1 → 1.8 GDP + PAS_chr2-1_0589_M8_GNG_G2  (Golgi)

8577. PAS chr2-1 0589 M8 GLNG Golgi N linked glycosylation III sec MPoLII complex (PAS_chr2-1_0589_GLNG_Golgi_N_linked_glycosylation_III_sec_MPoLII_complex)
   6 GDP-D-mannose + PAS_chr2-1_0589_M8_GNG_G2 → 6 GDP + PAS_chr2-1_0589_M8_GNG_G3  (Golgi)

8578. PAS chr2-1 0589 M8 GLNG Golgi N linked glycosylation II sec Mnn2pA complex (PAS_chr2-1_0589_GLNG_Golgi_N_linked_glycosylation_II_sec_Mnn2pA_complex)
   0.2 GDP-D-mannose + PAS_chr2-1_0589_M8_GNG_G3 → 0.2 GDP + PAS_chr2-1_0589_M8_GNG_G4  (Golgi)

8579. PAS_chr2-1_0589_M8_GNG_G4 Mature (PAS_chr2-1_0589_Mature)
   PAS_chr2-1_0589_M8_GNG_G4 → PAS_chr2-1_0589_M8_GNG_G4_mature  (Golgi)

8580. PAS chr2-1 0589 M8 GLNG Golgi N linked glycosylation II sec Mnn2pB complex (PAS_chr2-1_0589_GLNG_Golgi_N_linked_glycosylation_II_sec_Mnn2pB_complex)
   0.2 GDP-D-mannose + PAS_chr2-1_0589_M8_GNG_G3 → 0.2 GDP + PAS_chr2-1_0589_M8_GNG_G4  (Golgi)

8581. PAS chr2-1 0589 M8 GLNG Golgi N linked glycosylation II sec Mnn2pC complex (PAS_chr2-1_0589_GLNG_Golgi_N_linked_glycosylation_II_sec_Mnn2pC_complex)
   0.2 GDP-D-mannose + PAS_chr2-1_0589_M8_GNG_G3 → 0.2 GDP + PAS_chr2-1_0589_M8_GNG_G4  (Golgi)

8582. PAS chr2-1 0633 ERAD misfold sec Kar2p complex (PAS_chr2-1_0633_misfold_ERAD_sec_Kar2p_complex)
   5 ATP + 5 H2O + PAS_chr2-1_0633 → 5 ADP + 5 Phosphate + 5 H+ + PAS_chr2-1_0633_misf  (endoplasmic reticulum)

8583. PAS_chr2-1_0633_ERAD2B
   PAS_chr2-1_0633_misf → PAS_chr2-1_0633_misf_G1  (endoplasmic reticulum)

8584. PAS_chr2-1_0633_ER no real function3 (PAS_chr2-1_0633_ERAD3B)
   PAS_chr2-1_0633_misf_G1 → PAS_chr2-1_0633_misf_G2  (endoplasmic reticulum)

8585. PAS_chr2-1_0633_ER no real function4 (PAS_chr2-1_0633_ERAD4B)
   PAS_chr2-1_0633_misf_G2 → PAS_chr2-1_0633_misf_G3  (endoplasmic reticulum)

8586. PAS chr2-1 0633 GPImisfoldII (PAS_chr2-1_0633_ERAD5B)
   PAS_chr2-1_0633_misf_G3 → PAS_chr2-1_0633_misf_G4  (endoplasmic reticulum)

8587. PAS_chr2-1_0633_Survaliancecplx formation of misfoled protein_Yos9p_Hrd3p_Hrd1p_Usa1p_Der1p (PAS_chr2-1_0633_ERADL_sec_Ubc6p_Ubc7p_Yos9p_Hrd1p_Hrd3p_Der1p_Usa1p_complex)
   PAS_chr2-1_0633_misf_G4 → PAS_chr2-1_0633_misf_G5  (endoplasmic reticulum)

8588. PAS_chr2-1_0633_cycle_accumulation
   PAS_chr2-1_0633_misf → PAS_chr2-1_0633_misf2  (endoplasmic reticulum)

8589. PAS chr2-1 0633 cycle accumulation sec acc kar2p complex (PAS_chr2-1_0633_cycle_accumulation_sec_acc_Kar2p_complex)
   50 ATP + 50 H2O + PAS_chr2-1_0633_misf2 → 50 ADP + 50 Phosphate + 50 H+ + PAS_chr2-1_0633_misfolding_acc  (endoplasmic reticulum)

8590. PAS chr2-1 0633 ERAD sec Dsk2p Rad23p Uba1p complex (PAS_chr2-1_0633_ERAD7C_sec_Dsk2p_Rad23p_Uba1p_complex)
   PAS_chr2-1_0633_misf_G6 → PAS_chr2-1_0633_misfolding  (cytoplasm)

8591. PAS_chr2-1_0633_degradation_misfolding_c
   PAS_chr2-1_0633_misfolding → PAS_chr2-1_0633_subunit  (cytoplasm)

8592. r_PAS_chr2-1_0633_subunit_degradation
   236 H2O + 236 ATP + PAS_chr2-1_0633_subunit → 236 H+ + 236 Phosphate + 8 L-Glutamine + 11 L-Glutamate + 236 ADP + 2 L-Methionine + 17 L-Serine + 4 L-Alanine + 11 L-Aspartate + 8 Glycine + 12 L-Asparagine + 10 L-Arginine + 2 L-Tryptophan + 11 L-Phenylalanine + 11 L-Lysine + 6 L-Tyrosine + 14 L-Threonine + 2 L-Cysteine + 10 L-Leucine + 6 L-Histidine + 22 L-Valine + 6 L-Proline + 10 L-Isoleucine  (cytoplasm)

8593. PAS_chr2-1_0633_s_COPII_normal_ERGL1A_sec_Sec12p_Sar1p_Sec23p_Sec24p_Erv29p_Bet1p_Bos1p_complex Pre budding complex forming for soluble proteins (PAS_chr2-1_0633_COPII_normal_ERGL1A_sec_Sec12p_Sar1p_Sec23p_Sec24p_Erv29p_Bet1p_Bos1p_complex)
   H2O + GTP + PAS_chr2-1_0633 → Phosphate + H+ + GDP + PAS_chr2-1_0633_COP_coated  (endoplasmic reticulum)

8594. PAS_chr2-1_0633_s_COPII_normal_ERGL1A_sec_Sec12p_Sar1p_Shl23p_Lst1p_Erv29p_Bet1p_Bos1p_complex Pre budding complex forming for soluble proteins (PAS_chr2-1_0633_COPII_normal_ERGL1A_sec_Sec12p_Sar1p_Shl23p_Lst1p_Erv29p_Bet1p_Bos1p_complex)
   H2O + GTP + PAS_chr2-1_0633 → Phosphate + H+ + GDP + PAS_chr2-1_0633_COP_coated  (endoplasmic reticulum)

8595. PAS_chr2-1_0633 Mature (PAS_chr2-1_0633_Mature)
   PAS_chr2-1_0633 → PAS_chr2-1_0633_mature  (Golgi)

8596. PAS_chr2-1_0636_degradation_misfolding_c
   PAS_chr2-1_0636_misfolding → PAS_chr2-1_0636_subunit  (cytoplasm)

8597. r_PAS_chr2-1_0636_subunit_degradation
   288 H2O + 288 ATP + PAS_chr2-1_0636_subunit → 288 H+ + 288 Phosphate + 11 L-Glutamine + 13 L-Glutamate + 288 ADP + 5 L-Methionine + 14 L-Serine + 7 L-Alanine + 15 L-Aspartate + 10 Glycine + 20 L-Asparagine + 6 L-Arginine + 2 L-Tryptophan + 14 L-Phenylalanine + 16 L-Lysine + 7 L-Tyrosine + 10 L-Threonine + 4 L-Cysteine + 30 L-Leucine + 7 L-Histidine + 10 L-Valine + 7 L-Proline + 15 L-Isoleucine  (cytoplasm)

8598. PAS chr2-1 0636 M8 GLNG Golgi N linked glycosylation I sec Och1p complex (PAS_chr2-1_0636_GLNG_Golgi_N_linked_glycosylation_I_sec_Och1p_complex)
   GDP-D-mannose + PAS_chr2-1_0636_M8 → GDP + PAS_chr2-1_0636_M8_GNG_G1  (Golgi)

8599. PAS chr2-1 0636 M8 GLNG Golgi N linked glycosylation II sec MPOLI complex (PAS_chr2-1_0636_GLNG_Golgi_N_linked_glycosylation_II_sec_MPOLI_complex)
   1.8 GDP-D-mannose + PAS_chr2-1_0636_M8_GNG_G1 → 1.8 GDP + PAS_chr2-1_0636_M8_GNG_G2  (Golgi)

8600. PAS chr2-1 0636 M8 GLNG Golgi N linked glycosylation III sec MPoLII complex (PAS_chr2-1_0636_GLNG_Golgi_N_linked_glycosylation_III_sec_MPoLII_complex)
   6 GDP-D-mannose + PAS_chr2-1_0636_M8_GNG_G2 → 6 GDP + PAS_chr2-1_0636_M8_GNG_G3  (Golgi)

8601. PAS chr2-1 0636 M8 GLNG Golgi N linked glycosylation II sec Mnn2pA complex (PAS_chr2-1_0636_GLNG_Golgi_N_linked_glycosylation_II_sec_Mnn2pA_complex)
   0.2 GDP-D-mannose + PAS_chr2-1_0636_M8_GNG_G3 → 0.2 GDP + PAS_chr2-1_0636_M8_GNG_G4  (Golgi)

8602. PAS_chr2-1_0636_M8_GNG_G4 Mature (PAS_chr2-1_0636_Mature)
   PAS_chr2-1_0636_M8_GNG_G4 → PAS_chr2-1_0636_M8_GNG_G4_mature  (Golgi)

8603. PAS chr2-1 0636 M8 GLNG Golgi N linked glycosylation II sec Mnn2pB complex (PAS_chr2-1_0636_GLNG_Golgi_N_linked_glycosylation_II_sec_Mnn2pB_complex)
   0.2 GDP-D-mannose + PAS_chr2-1_0636_M8_GNG_G3 → 0.2 GDP + PAS_chr2-1_0636_M8_GNG_G4  (Golgi)

8604. PAS chr2-1 0636 M8 GLNG Golgi N linked glycosylation II sec Mnn2pC complex (PAS_chr2-1_0636_GLNG_Golgi_N_linked_glycosylation_II_sec_Mnn2pC_complex)
   0.2 GDP-D-mannose + PAS_chr2-1_0636_M8_GNG_G3 → 0.2 GDP + PAS_chr2-1_0636_M8_GNG_G4  (Golgi)

8605. PAS chr2-1 0644 ERAD misfold sec Kar2p complex (PAS_chr2-1_0644_misfold_ERAD_sec_Kar2p_complex)
   7 ATP + 7 H2O + PAS_chr2-1_0644 → 7 ADP + 7 Phosphate + 7 H+ + PAS_chr2-1_0644_misf  (endoplasmic reticulum)

8606. PAS_chr2-1_0644_ERAD2B
   PAS_chr2-1_0644_misf → PAS_chr2-1_0644_misf_G1  (endoplasmic reticulum)

8607. PAS_chr2-1_0644_ER no real function3 (PAS_chr2-1_0644_ERAD3B)
   PAS_chr2-1_0644_misf_G1 → PAS_chr2-1_0644_misf_G2  (endoplasmic reticulum)

8608. PAS_chr2-1_0644_ER no real function4 (PAS_chr2-1_0644_ERAD4B)
   PAS_chr2-1_0644_misf_G2 → PAS_chr2-1_0644_misf_G3  (endoplasmic reticulum)

8609. PAS chr2-1 0644 GPImisfoldII (PAS_chr2-1_0644_ERAD5B)
   PAS_chr2-1_0644_misf_G3 → PAS_chr2-1_0644_misf_G4  (endoplasmic reticulum)

8610. PAS_chr2-1_0644_Survaliancecplx formation of misfoled protein_Yos9p_Hrd3p_Hrd1p_Usa1p_Der1p (PAS_chr2-1_0644_ERADL_sec_Ubc6p_Ubc7p_Yos9p_Hrd1p_Hrd3p_Der1p_Usa1p_complex)
   PAS_chr2-1_0644_misf_G4 → PAS_chr2-1_0644_misf_G5  (endoplasmic reticulum)

8611. PAS_chr2-1_0644_cycle_accumulation
   PAS_chr2-1_0644_misf → PAS_chr2-1_0644_misf2  (endoplasmic reticulum)

8612. PAS chr2-1 0644 cycle accumulation sec acc kar2p complex (PAS_chr2-1_0644_cycle_accumulation_sec_acc_Kar2p_complex)
   70 ATP + 70 H2O + PAS_chr2-1_0644_misf2 → 70 ADP + 70 Phosphate + 70 H+ + PAS_chr2-1_0644_misfolding_acc  (endoplasmic reticulum)

8613. PAS chr2-1 0644 ERAD sec Dsk2p Rad23p Uba1p complex (PAS_chr2-1_0644_ERAD7C_sec_Dsk2p_Rad23p_Uba1p_complex)
   PAS_chr2-1_0644_misf_G6 → PAS_chr2-1_0644_misfolding  (cytoplasm)

8614. PAS_chr2-1_0644_degradation_misfolding_c
   PAS_chr2-1_0644_misfolding → PAS_chr2-1_0644_subunit  (cytoplasm)

8615. r_PAS_chr2-1_0644_subunit_degradation
   386 H2O + 386 ATP + PAS_chr2-1_0644_subunit → 386 H+ + 386 Phosphate + 7 L-Glutamine + 26 L-Glutamate + 386 ADP + 3 L-Methionine + 24 L-Serine + 46 L-Alanine + 25 L-Aspartate + 10 Glycine + 13 L-Asparagine + 13 L-Arginine + 3 L-Tryptophan + 16 L-Phenylalanine + 29 L-Lysine + 14 L-Tyrosine + 5 L-Threonine + 6 L-Cysteine + 28 L-Leucine + 3 L-Histidine + 8 L-Valine + 6 L-Proline + 13 L-Isoleucine  (cytoplasm)

8616. PAS_chr2-1_0644_s_COPII_normal_ERGL1A_sec_Sec12p_Sar1p_Sec23p_Sec24p_Erv29p_Bet1p_Bos1p_complex Pre budding complex forming for soluble proteins (PAS_chr2-1_0644_COPII_normal_ERGL1A_sec_Sec12p_Sar1p_Sec23p_Sec24p_Erv29p_Bet1p_Bos1p_complex)
   H2O + GTP + PAS_chr2-1_0644 → Phosphate + H+ + GDP + PAS_chr2-1_0644_COP_coated  (endoplasmic reticulum)

8617. PAS_chr2-1_0644_s_COPII_normal_ERGL1A_sec_Sec12p_Sar1p_Shl23p_Lst1p_Erv29p_Bet1p_Bos1p_complex Pre budding complex forming for soluble proteins (PAS_chr2-1_0644_COPII_normal_ERGL1A_sec_Sec12p_Sar1p_Shl23p_Lst1p_Erv29p_Bet1p_Bos1p_complex)
   H2O + GTP + PAS_chr2-1_0644 → Phosphate + H+ + GDP + PAS_chr2-1_0644_COP_coated  (endoplasmic reticulum)

8618. PAS_chr2-1_0644 Mature (PAS_chr2-1_0644_Mature)
   PAS_chr2-1_0644 → PAS_chr2-1_0644_mature  (Golgi)

8619. PAS_chr2-1_0699_degradation_misfolding_c
   PAS_chr2-1_0699_misfolding → PAS_chr2-1_0699_subunit  (cytoplasm)

8620. r_PAS_chr2-1_0699_subunit_degradation
   1376 H2O + 1376 ATP + PAS_chr2-1_0699_subunit → 1376 H+ + 1376 Phosphate + 41 L-Glutamine + 52 L-Glutamate + 1376 ADP + 23 L-Methionine + 118 L-Serine + 48 L-Alanine + 42 L-Aspartate + 41 Glycine + 56 L-Asparagine + 43 L-Arginine + 13 L-Tryptophan + 60 L-Phenylalanine + 43 L-Lysine + 46 L-Tyrosine + 54 L-Threonine + 14 L-Cysteine + 137 L-Leucine + 25 L-Histidine + 77 L-Valine + 55 L-Proline + 72 L-Isoleucine  (cytoplasm)

8621. PAS chr2-1 0699 M8 GLNG Golgi N linked glycosylation I sec Och1p complex (PAS_chr2-1_0699_GLNG_Golgi_N_linked_glycosylation_I_sec_Och1p_complex)
   4 GDP-D-mannose + PAS_chr2-1_0699_M8 → 4 GDP + PAS_chr2-1_0699_M8_GNG_G1  (Golgi)

8622. PAS chr2-1 0699 M8 GLNG Golgi N linked glycosylation II sec MPOLI complex (PAS_chr2-1_0699_GLNG_Golgi_N_linked_glycosylation_II_sec_MPOLI_complex)
   7.2 GDP-D-mannose + PAS_chr2-1_0699_M8_GNG_G1 → 7.2 GDP + PAS_chr2-1_0699_M8_GNG_G2  (Golgi)

8623. PAS chr2-1 0699 M8 GLNG Golgi N linked glycosylation III sec MPoLII complex (PAS_chr2-1_0699_GLNG_Golgi_N_linked_glycosylation_III_sec_MPoLII_complex)
   24 GDP-D-mannose + PAS_chr2-1_0699_M8_GNG_G2 → 24 GDP + PAS_chr2-1_0699_M8_GNG_G3  (Golgi)

8624. PAS chr2-1 0699 M8 GLNG Golgi N linked glycosylation II sec Mnn2pA complex (PAS_chr2-1_0699_GLNG_Golgi_N_linked_glycosylation_II_sec_Mnn2pA_complex)
   0.8 GDP-D-mannose + PAS_chr2-1_0699_M8_GNG_G3 → 0.8 GDP + PAS_chr2-1_0699_M8_GNG_G4  (Golgi)

8625. PAS_chr2-1_0699_M8_GNG_G4 Mature (PAS_chr2-1_0699_Mature)
   PAS_chr2-1_0699_M8_GNG_G4 → PAS_chr2-1_0699_M8_GNG_G4_mature  (Golgi)

8626. PAS chr2-1 0699 M8 GLNG Golgi N linked glycosylation II sec Mnn2pB complex (PAS_chr2-1_0699_GLNG_Golgi_N_linked_glycosylation_II_sec_Mnn2pB_complex)
   0.8 GDP-D-mannose + PAS_chr2-1_0699_M8_GNG_G3 → 0.8 GDP + PAS_chr2-1_0699_M8_GNG_G4  (Golgi)

8627. PAS chr2-1 0699 M8 GLNG Golgi N linked glycosylation II sec Mnn2pC complex (PAS_chr2-1_0699_GLNG_Golgi_N_linked_glycosylation_II_sec_Mnn2pC_complex)
   0.8 GDP-D-mannose + PAS_chr2-1_0699_M8_GNG_G3 → 0.8 GDP + PAS_chr2-1_0699_M8_GNG_G4  (Golgi)

8628. PAS_chr2-1_0772_degradation_misfolding_c
   PAS_chr2-1_0772_misfolding → PAS_chr2-1_0772_subunit  (cytoplasm)

8629. r_PAS_chr2-1_0772_subunit_degradation
   564 H2O + 564 ATP + PAS_chr2-1_0772_subunit → 564 H+ + 564 Phosphate + 15 L-Glutamine + 26 L-Glutamate + 564 ADP + 13 L-Methionine + 33 L-Serine + 23 L-Alanine + 31 L-Aspartate + 28 Glycine + 19 L-Asparagine + 19 L-Arginine + 8 L-Tryptophan + 27 L-Phenylalanine + 25 L-Lysine + 17 L-Tyrosine + 19 L-Threonine + 2 L-Cysteine + 45 L-Leucine + 14 L-Histidine + 28 L-Valine + 20 L-Proline + 23 L-Isoleucine  (cytoplasm)

8630. PAS chr2-1 0772 M8 GLNG Golgi N linked glycosylation I sec Och1p complex (PAS_chr2-1_0772_GLNG_Golgi_N_linked_glycosylation_I_sec_Och1p_complex)
   GDP-D-mannose + PAS_chr2-1_0772_M8 → GDP + PAS_chr2-1_0772_M8_GNG_G1  (Golgi)

8631. PAS chr2-1 0772 M8 GLNG Golgi N linked glycosylation II sec MPOLI complex (PAS_chr2-1_0772_GLNG_Golgi_N_linked_glycosylation_II_sec_MPOLI_complex)
   1.8 GDP-D-mannose + PAS_chr2-1_0772_M8_GNG_G1 → 1.8 GDP + PAS_chr2-1_0772_M8_GNG_G2  (Golgi)

8632. PAS chr2-1 0772 M8 GLNG Golgi N linked glycosylation III sec MPoLII complex (PAS_chr2-1_0772_GLNG_Golgi_N_linked_glycosylation_III_sec_MPoLII_complex)
   6 GDP-D-mannose + PAS_chr2-1_0772_M8_GNG_G2 → 6 GDP + PAS_chr2-1_0772_M8_GNG_G3  (Golgi)

8633. PAS chr2-1 0772 M8 GLNG Golgi N linked glycosylation II sec Mnn2pA complex (PAS_chr2-1_0772_GLNG_Golgi_N_linked_glycosylation_II_sec_Mnn2pA_complex)
   0.2 GDP-D-mannose + PAS_chr2-1_0772_M8_GNG_G3 → 0.2 GDP + PAS_chr2-1_0772_M8_GNG_G4  (Golgi)

8634. PAS_chr2-1_0772_M8_GNG_G4 Mature (PAS_chr2-1_0772_Mature)
   PAS_chr2-1_0772_M8_GNG_G4 → PAS_chr2-1_0772_M8_GNG_G4_mature  (Golgi)

8635. PAS chr2-1 0772 M8 GLNG Golgi N linked glycosylation II sec Mnn2pB complex (PAS_chr2-1_0772_GLNG_Golgi_N_linked_glycosylation_II_sec_Mnn2pB_complex)
   0.2 GDP-D-mannose + PAS_chr2-1_0772_M8_GNG_G3 → 0.2 GDP + PAS_chr2-1_0772_M8_GNG_G4  (Golgi)

8636. PAS chr2-1 0772 M8 GLNG Golgi N linked glycosylation II sec Mnn2pC complex (PAS_chr2-1_0772_GLNG_Golgi_N_linked_glycosylation_II_sec_Mnn2pC_complex)
   0.2 GDP-D-mannose + PAS_chr2-1_0772_M8_GNG_G3 → 0.2 GDP + PAS_chr2-1_0772_M8_GNG_G4  (Golgi)

8637. PAS chr2-2 0087 ERAD misfold sec Kar2p complex (PAS_chr2-2_0087_misfold_ERAD_sec_Kar2p_complex)
   5 ATP + 5 H2O + PAS_chr2-2_0087 → 5 ADP + 5 Phosphate + 5 H+ + PAS_chr2-2_0087_misf  (endoplasmic reticulum)

8638. PAS_chr2-2_0087_ERAD2B
   PAS_chr2-2_0087_misf → PAS_chr2-2_0087_misf_G1  (endoplasmic reticulum)

8639. PAS_chr2-2_0087_ER no real function3 (PAS_chr2-2_0087_ERAD3B)
   PAS_chr2-2_0087_misf_G1 → PAS_chr2-2_0087_misf_G2  (endoplasmic reticulum)

8640. PAS_chr2-2_0087_ER no real function4 (PAS_chr2-2_0087_ERAD4B)
   PAS_chr2-2_0087_misf_G2 → PAS_chr2-2_0087_misf_G3  (endoplasmic reticulum)

8641. PAS chr2-2 0087 GPImisfoldII (PAS_chr2-2_0087_ERAD5B)
   PAS_chr2-2_0087_misf_G3 → PAS_chr2-2_0087_misf_G4  (endoplasmic reticulum)

8642. PAS_chr2-2_0087_Survaliancecplx formation of misfoled protein_Yos9p_Hrd3p_Hrd1p_Usa1p_Der1p (PAS_chr2-2_0087_ERADL_sec_Ubc6p_Ubc7p_Yos9p_Hrd1p_Hrd3p_Der1p_Usa1p_complex)
   PAS_chr2-2_0087_misf_G4 → PAS_chr2-2_0087_misf_G5  (endoplasmic reticulum)

8643. PAS_chr2-2_0087_cycle_accumulation
   PAS_chr2-2_0087_misf → PAS_chr2-2_0087_misf2  (endoplasmic reticulum)

8644. PAS chr2-2 0087 cycle accumulation sec acc kar2p complex (PAS_chr2-2_0087_cycle_accumulation_sec_acc_Kar2p_complex)
   50 ATP + 50 H2O + PAS_chr2-2_0087_misf2 → 50 ADP + 50 Phosphate + 50 H+ + PAS_chr2-2_0087_misfolding_acc  (endoplasmic reticulum)

8645. PAS chr2-2 0087 ERAD sec Dsk2p Rad23p Uba1p complex (PAS_chr2-2_0087_ERAD7C_sec_Dsk2p_Rad23p_Uba1p_complex)
   PAS_chr2-2_0087_misf_G6 → PAS_chr2-2_0087_misfolding  (cytoplasm)

8646. PAS_chr2-2_0087_degradation_misfolding_c
   PAS_chr2-2_0087_misfolding → PAS_chr2-2_0087_subunit  (cytoplasm)

8647. r_PAS_chr2-2_0087_subunit_degradation
   235 H2O + 235 ATP + PAS_chr2-2_0087_subunit → 235 H+ + 235 Phosphate + 6 L-Glutamine + 12 L-Glutamate + 235 ADP + 5 L-Methionine + 9 L-Serine + 12 L-Alanine + 11 L-Aspartate + 12 Glycine + 13 L-Asparagine + 10 L-Arginine + 4 L-Tryptophan + 8 L-Phenylalanine + 10 L-Lysine + 5 L-Tyrosine + 9 L-Threonine + L-Cysteine + 24 L-Leucine + 4 L-Histidine + 13 L-Valine + 4 L-Proline + 10 L-Isoleucine  (cytoplasm)

8648. PAS_chr2-2_0087_s_COPII_normal_ERGL1A_sec_Sec12p_Sar1p_Sec23p_Sec24p_Erv29p_Bet1p_Bos1p_complex Pre budding complex forming for soluble proteins (PAS_chr2-2_0087_COPII_normal_ERGL1A_sec_Sec12p_Sar1p_Sec23p_Sec24p_Erv29p_Bet1p_Bos1p_complex)
   H2O + GTP + PAS_chr2-2_0087 → Phosphate + H+ + GDP + PAS_chr2-2_0087_COP_coated  (endoplasmic reticulum)

8649. PAS_chr2-2_0087_s_COPII_normal_ERGL1A_sec_Sec12p_Sar1p_Shl23p_Lst1p_Erv29p_Bet1p_Bos1p_complex Pre budding complex forming for soluble proteins (PAS_chr2-2_0087_COPII_normal_ERGL1A_sec_Sec12p_Sar1p_Shl23p_Lst1p_Erv29p_Bet1p_Bos1p_complex)
   H2O + GTP + PAS_chr2-2_0087 → Phosphate + H+ + GDP + PAS_chr2-2_0087_COP_coated  (endoplasmic reticulum)

8650. PAS_chr2-2_0087 Mature (PAS_chr2-2_0087_Mature)
   PAS_chr2-2_0087 → PAS_chr2-2_0087_mature  (Golgi)

8651. PAS chr2-2 0087 mature transportFromGolgiToOthercompartment (PAS_chr2-2_0087_transportFromGolgiToOthercompartment)
   PAS_chr2-2_0087_mature → PAS_chr2-2_0087_folding  (Golgi)

8652. sec_Arf1p_Gea2p_Rer1p_Erd2p_Cop1p_Sec26p_Sec27p_Sec21p_Ret2p_Sec28p_Ret3p_complex_formation
   PAS_chr2-2_0087_folding [Golgi] + PAS_chr1-4_0432_folding [cytoplasm] + PAS_chr1-3_0236_folding [endoplasmic reticulum membrane] + PAS_chr4_0775_folding [endoplasmic reticulum membrane] + PAS_chr1-1_0294_folding [cytoplasm] + PAS_chr4_0798_folding [cytoplasm] + PAS_chr1-1_0181_folding [cytoplasm] + PAS_chr4_0225_folding [cytoplasm] + PAS_chr1-1_0035_folding [cytoplasm] + PAS_chr3_0690_folding [cytoplasm] + PAS_chr1-4_0317_folding [cytoplasm] → sec_Arf1p_Gea2p_Rer1p_Erd2p_Cop1p_Sec26p_Sec27p_Sec21p_Ret2p_Sec28p_Ret3p_complex [Golgi membrane]

8653. sec_Gga1p_Gga2p_Arf1p_Apl4p_Apl2p_Apm1p_Aps1p_Chc1p_Clc1p_Pep12p_Vps45p_Vps5p_Swa2p_complex_formation
   PAS_chr2-2_0087_folding [Golgi] + PAS_chr1-4_0158_folding [cytoplasm] + PAS_chr1-4_0546_folding [cytoplasm] + PAS_chr4_0746_folding [cytoplasm] + 2 PAS_chr4_0297_folding [cytoplasm] + PAS_chr2-1_0537_folding [cytoplasm] + PAS_chr1-4_0010_folding [cytoplasm] + PAS_chr4_0852_folding [cytoplasm] + PAS_chr1-3_0140_folding [cytoplasm] + PAS_chr1-3_0209_folding [vacuolar membrane] + PAS_chr1-1_0150_folding [cytoplasm] + PAS_chr3_0990_folding [cytoplasm] → sec_Gga1p_Gga2p_Arf1p_Apl4p_Apl2p_Apm1p_Aps1p_Chc1p_Clc1p_Pep12p_Vps45p_Vps5p_Swa2p_complex [cytoplasm]

8654. sec_Arf1p_Pep12p_Swa2p_Chc1p_Clc1p_Apl4p_Apl2p_Apm1p_Aps1p_complex_formation
   PAS_chr2-2_0087_folding [Golgi] + PAS_chr1-4_0158_folding [cytoplasm] + PAS_chr1-4_0546_folding [cytoplasm] + PAS_chr4_0746_folding [cytoplasm] + PAS_chr2-1_0537_folding [cytoplasm] + PAS_chr1-4_0010_folding [cytoplasm] + PAS_chr4_0852_folding [cytoplasm] + PAS_chr1-3_0140_folding [cytoplasm] + PAS_chr1-3_0209_folding [vacuolar membrane] → sec_Arf1p_Pep12p_Swa2p_Chc1p_Clc1p_Apl4p_Apl2p_Apm1p_Aps1p_complex [cytoplasm]

8655. PAS chr2-2 0114 ERAD misfold sec Kar2p complex (PAS_chr2-2_0114_misfold_ERAD_sec_Kar2p_complex)
   9 ATP + 9 H2O + PAS_chr2-2_0114 → 9 ADP + 9 Phosphate + 9 H+ + PAS_chr2-2_0114_misf  (endoplasmic reticulum)

8656. PAS_chr2-2_0114_ERAD2B
   PAS_chr2-2_0114_misf → PAS_chr2-2_0114_misf_G1  (endoplasmic reticulum)

8657. PAS_chr2-2_0114_ER no real function3 (PAS_chr2-2_0114_ERAD3B)
   PAS_chr2-2_0114_misf_G1 → PAS_chr2-2_0114_misf_G2  (endoplasmic reticulum)

8658. PAS_chr2-2_0114_ER no real function4 (PAS_chr2-2_0114_ERAD4B)
   PAS_chr2-2_0114_misf_G2 → PAS_chr2-2_0114_misf_G3  (endoplasmic reticulum)

8659. PAS chr2-2 0114 GPImisfoldII (PAS_chr2-2_0114_ERAD5B)
   PAS_chr2-2_0114_misf_G3 → PAS_chr2-2_0114_misf_G4  (endoplasmic reticulum)

8660. PAS chr2-2 0114 sec Ubc6p Ubc7p Hrd1p Hrd3p Der1p complex (PAS_chr2-2_0114_ERADM_sec_Ubc6p_Ubc7p_Hrd1p_Hrd3p_Der1p_complex)
   PAS_chr2-2_0114_misf_G4 → PAS_chr2-2_0114_misf_G5  (endoplasmic reticulum)

8661. PAS_chr2-2_0114_ERADM2_sec_Ubc6p_Ubc7p_Doa10p_complex
   PAS_chr2-2_0114_misf_G4 → PAS_chr2-2_0114_misf_G5  (endoplasmic reticulum)

8662. PAS_chr2-2_0114_cycle_accumulation
   PAS_chr2-2_0114_misf → PAS_chr2-2_0114_misf2  (endoplasmic reticulum)